Path2Models BMID000000141263: Peptidoglycan biosynthesis
Organism: Yersinia pestis (strain D182038)
14 reactions and 10 genes.
The model assigns no subsystems; reactions are grouped by the KEGG pathway of their KEGG reaction, so a group may be only a fragment of its pathway. Arrows are two-way because the pipeline did not curate directions.

reaction | equation | compartment | EC | gene rule | PMID
UDP-N-acetylmuramoyl-L-alanyl-D-glutamyl-meso-2,6-diaminoheptanedioate:D-alanyl-D-alanine ligase(ADP-forming) | H(+) + UDP-N-acetylmuramoyl-L-alanyl-D-glutamyl-6-carboxy-L-lysyl-D-alanyl-D-alanine + ADP + phosphate <-> UDP-N-acetylmuramoyl-L-alanyl-D-gamma-glutamyl-meso-2,6-diaminoheptanedioate(4-) + ATP + D-alanyl-D-alanine | intracellular | 6.3.2.10, 6.3.2.15 | YPD8_0483 | -
D-alanine:D-alanine ligase (ADP-forming) | H(+) + D-alanyl-D-alanine + ADP + phosphate <-> 2 D-alanine zwitterion + ATP | intracellular | 6.3.2.4 | YPD8_0489 | -
UDP-N-acetylmuramoyl-L-alanyl-D-glutamyl-L-lysine:alanyl-D-alanine ligase (ADP-forming) | H(+) + ADP + UDP-N-acetyl-alpha-D-muramoyl-L-alanyl-gamma-D-glutamyl-L-lysyl-D-alanyl-D-alanine + phosphate <-> ATP + D-alanyl-D-alanine + UDP-N-acetylmuramoyl-L-alanyl-D-gamma-glutamyl-L-lysine(3-) | intracellular | 6.3.2.10 | YPD8_0483 | -
UDP-N-acetylmuramoyl-L-alanyl-D-glutamate:(L)-meso-2,6-diaminoheptanedioate gamma-ligase (ADP-forming) | H(+) + UDP-N-acetylmuramoyl-L-alanyl-D-gamma-glutamyl-meso-2,6-diaminoheptanedioate(4-) + ADP + phosphate <-> ATP + meso-2,6-diaminopimelic acid dizwitterion + UDP-N-acetylmuramoyl-L-alanyl-D-glutamate(4-) | intracellular | 6.3.2.13 | YPD8_0482 | -
UDP-N-acetylmuramoyl-L-alanine:D-glutamate ligase(ADP-forming) | H(+) + ADP + phosphate + UDP-N-acetylmuramoyl-L-alanyl-D-glutamate(4-) <-> UDP-N-acetylmuramoyl-L-alaninate(3-) + ATP + D-glutamate | intracellular | 6.3.2.9 | YPD8_0485 | -
UDP-N-acetylmuramate:L-alanine ligase (ADP-forming) | H(+) + UDP-N-acetylmuramoyl-L-alaninate(3-) + ADP + phosphate <-> ATP + L-alanine zwitterion + UDP-N-acetyl-alpha-D-muramate | intracellular | 6.3.2.8 | YPD8_0488 | -
UDP-N-acetylmuramate:NADP+ oxidoreductase | H(+) + NADH(2-) + UDP-N-acetyl-3-O-(1-carboxylatovinyl)-alpha-D-glucosamine <-> UDP-N-acetyl-alpha-D-muramate + NAD(+) | intracellular | 1.1.1.158 | YPD8_3311 | -
UDP-N-acetylmuramate:NADP+ oxidoreductase | H(+) + UDP-N-acetyl-3-O-(1-carboxylatovinyl)-alpha-D-glucosamine + NADPH <-> NADP(+) + UDP-N-acetyl-alpha-D-muramate | intracellular | 1.1.1.158 | YPD8_3311 | -
undecaprenyl-diphosphate phosphohydrolase | H2O + Undecaprenyl diphosphate <-> H(+) + ditrans,octacis-undecaprenyl phosphate + phosphate | intracellular | 3.6.1.27 | YPD8_0563 | -
UDPMurAc(oyl-L-Ala-D-gamma-Glu-L-Lys-D-Ala-D-Ala):undecaprenyl-phosphate phospho-N-acetylmuramoyl-pentapeptide-transferase | undecaprenyldiphosphonato-N-acetylmuramoyl-L-alanyl-D-gamma-glutamyl-L-lysyl-D-alanyl-D-alanine + UMP(2-) <-> UDP-N-acetyl-alpha-D-muramoyl-L-alanyl-gamma-D-glutamyl-L-lysyl-D-alanyl-D-alanine + ditrans,octacis-undecaprenyl phosphate | intracellular | 2.7.8.13 | YPD8_0484 | -
UDP-N-acetylmuramoyl-L-alanyl-gamma-D-glutamyl-meso-2,6-diaminopimeloyl-D-alanyl-D-alanine:undecaprenyl-phosphate phospho-N-acetylmuramoyl-pentapeptide-transferase | UDP-N-acetylmuramoyl-L-alanyl-D-glutamyl-6-carboxy-L-lysyl-D-alanyl-D-alanine + ditrans,octacis-undecaprenyl phosphate <-> N-acetylmuramoyl-L-alanyl-D-glutamyl-meso-2,6-diaminopimelyl-D-alanyl-D-alanine-diphosphoundecaprenol + UMP(2-) | intracellular | 2.7.8.13 | YPD8_0484 | -
UDP-N-acetyl-D-glucosamine:undecaprenyl-diphospho-N-acetylmuramoyl-L-alanyl-gamma-D-glutamyl-meso-2,6-diaminopimeloyl-D-alanyl-D-alanine 4-beta-N-acetylglucosaminlytransferase | H(+) + N-acetylmuramoyl-L-alanyl-D-glutamyl-meso-2,6-diaminopimelyl-D-alanyl-D-alanine-diphosphoundecaprenyl-N-acetylglucosamine + UDP <-> N-acetylmuramoyl-L-alanyl-D-glutamyl-meso-2,6-diaminopimelyl-D-alanyl-D-alanine-diphosphoundecaprenol + UDP-N-acetyl-alpha-D-glucosamine(2-) | intracellular | 2.4.1.227 | YPD8_0487 | -
Phosphoenolpyruvate:UDP-N-acetyl-D-glucosamine 1-carboxyvinyl-transferase | UDP-N-acetyl-alpha-D-glucosamine(2-) + phosphoenolpyruvate <-> UDP-N-acetyl-3-O-(1-carboxylatovinyl)-alpha-D-glucosamine + phosphate | intracellular | 2.5.1.7 | YPD8_3138 | -
UDP-N-acetyl-D-glucosamine:N-acetyl-alpha-D-muramyl(oyl-L-Ala-gamma-D-Glu-L-Lys-D-Ala-D-Ala)-diphosphoundecaprenol 4-beta-N-acetylglucosaminlytransferase | H(+) + undecaprenyldiphosphonato-N-acetyl-(N-acetylglucosaminyl)muramoyl-L-alanyl-gamma-D-glutamyl-L-lysyl-D-alanyl-D-alanine + UDP <-> undecaprenyldiphosphonato-N-acetylmuramoyl-L-alanyl-D-gamma-glutamyl-L-lysyl-D-alanyl-D-alanine + UDP-N-acetyl-alpha-D-glucosamine(2-) | intracellular | 2.4.1.227 | YPD8_0487 | -